iSFV_1184 (pascalaldo/bigg_models_data): tRNA Charging
Organism: an organism or community that the file does not name
22 reactions and 23 genes.

1. Alanyl-tRNA synthetase (ALATRS), EC 6.1.1.7
   L-Alanine + tRNA(Ala) + ATP -> Diphosphate + AMP + L-Alanyl-tRNA(Ala)  (cytosol)
   Genes: SFV_2808

2. Arginyl-tRNA synthetase (ARGTRS), EC 6.1.1.19
   tRNA(Arg) + ATP + L-Arginine -> AMP + Diphosphate + L-Arginyl-tRNA(Arg)  (cytosol)
   Genes: SFV_1914

3. Asparaginyl-tRNA synthetase (ASNTRS), EC 6.1.1.22
   ATP + tRNA(Asn) + L-Asparagine -> L-Asparaginyl-tRNA(Asn) + AMP + Diphosphate  (cytosol)
   Genes: SFV_0932

4. Aspartyl-tRNA synthetase (ASPTRS), EC 6.1.1.12, 6.1.1.23
   L-Aspartate + tRNA(Asp) + ATP -> Diphosphate + L-Aspartyl-tRNA(Asp) + AMP  (cytosol)
   Genes: SFV_1868

5. Cysteinyl-tRNA synthetase (CYSTRS), EC 6.1.1.15, 6.1.1.16
   tRNA(Cys) + ATP + L-Cysteine -> Diphosphate + AMP + L-Cysteinyl-tRNA(Cys)  (cytosol)
   Genes: SFV_0484

6. Glutaminyl-tRNA synthetase (GLNTRS), EC 6.1.1.18
   L-Glutamine + ATP + tRNA(Gln) -> Diphosphate + AMP + L-Glutaminyl-tRNA(Gln)  (cytosol)
   Genes: SFV_0651

7. Glycyl-tRNA synthetase (GLYTRS), EC 6.1.1.14
   Glycine + tRNA(Gly) + ATP -> Glycyl-tRNA(Gly) + AMP + Diphosphate  (cytosol)
   Genes: SFV_3982 and SFV_3981

8. Histidyl-tRNA synthetase (HISTRS), EC 6.1.1.21
   ATP + tRNA(His) + L-Histidine -> L-Histidyl-tRNA(His) + AMP + Diphosphate  (cytosol)
   Genes: SFV_2561

9. Isoleucyl-tRNA synthetase (ILETRS), EC 6.1.1.5
   tRNA(Ile) + L-Isoleucine + ATP -> AMP + Diphosphate + L-Isoleucyl-tRNA(Ile)  (cytosol)
   Genes: SFV_0020

10. Leucyl-tRNA synthetase (LEUTRS), EC 6.1.1.4
   tRNA(Leu) + ATP + L-Leucine -> AMP + Diphosphate + L-Leucyl-tRNA(Leu)  (cytosol)
   Genes: SFV_0684

11. Lysyl-tRNA synthetase (LYSTRS), EC 6.1.1.6
   tRNA(Lys) + L-Lysine + ATP -> AMP + L-Lysine-tRNA (Lys) + Diphosphate  (cytosol)
   Genes: SFV_2938

12. Methionyl-tRNA synthetase (METTRS), EC 6.1.1.10
   L-Methionine + ATP + tRNA(Met) -> AMP + Diphosphate + L-Methionyl-tRNA (Met)  (cytosol)
   Genes: SFV_2170

13. Methionyl-tRNA formyltransferase (FMETTRS), EC 2.1.2.9
   10-Formyltetrahydrofolate + L-Methionyl-tRNA (Met) -> N-Formylmethionyl-tRNA + 5,6,7,8-Tetrahydrofolate + H+  (cytosol)
   Genes: SFV_3307

14. Phenylalanyl-tRNA synthetase (PHETRS), EC 6.1.1.20
   ATP + tRNA(Phe) + L-Phenylalanine -> Diphosphate + AMP + L-Phenylalanyl-tRNA(Phe)  (cytosol)
   Genes: SFV_1510 and SFV_1509

15. Prolyl-tRNA synthetase (PROTRS), EC 6.1.1.15
   ATP + L-Proline + tRNA(Pro) -> Diphosphate + AMP + L-Prolyl-tRNA(Pro)  (cytosol)
   Genes: SFV_0178

16. Seryl-tRNA synthetase (SERTRS), EC 6.1.1.11
   tRNA(Ser) + L-Serine + ATP -> AMP + L-Seryl-tRNA(Ser) + Diphosphate  (cytosol)
   Genes: SFV_0884

17. Seryl-tRNA synthetase (selenocystein) (SERTRS2), EC 6.1.1.11
   L-Serine + tRNA(SeCys) + ATP -> AMP + Diphosphate + L-Seryl-tRNA(Sec)  (cytosol)
   Genes: SFV_0884

18. selenocysteine synthase (SELCYSS), EC 2.9.1.1
   L-Seryl-tRNA(Sec) + Selenophosphate -> Phosphate + H+ + L-Selenocysteinyl-tRNA(Sec)  (cytosol)
   Genes: SFV_3942

19. Threonyl-tRNA synthetase (THRTRS), EC 6.1.1.3
   L-Threonine + ATP + tRNA(Thr) -> Diphosphate + L-Threonyl-tRNA(Thr) + AMP  (cytosol)
   Genes: SFV_1504

20. Tryptophanyl-tRNA synthetase (TRPTRS), EC 6.1.1.2
   tRNA(Trp) + ATP + L-Tryptophan -> AMP + Diphosphate + L-Tryptophanyl-tRNA(Trp)  (cytosol)
   Genes: SFV_3389

21. tyrosyl-tRNA synthetase (TYRTRS), EC 6.1.1.1
   tRNA(Tyr) + L-Tyrosine + ATP -> AMP + Diphosphate + L-Tyrosyl-tRNA(Tyr)  (cytosol)
   Genes: SFV_1654

22. Valyl-tRNA synthetase (VALTRS), EC 6.1.1.9
   tRNA(Val) + L-Valine + ATP -> AMP + Diphosphate + L-Valyl-tRNA(Val)  (cytosol)
   Genes: SFV_4235

Genes: SFV_2808, SFV_1914, SFV_0932, SFV_1868, SFV_0484, SFV_3307, SFV_0651, SFV_3982, SFV_3981, SFV_2561, SFV_0020, SFV_0684, SFV_2938, SFV_2170, SFV_1510, SFV_1509, SFV_0178, SFV_3942, SFV_0884, SFV_1504, SFV_3389, SFV_1654, SFV_4235